MetaCyc:3,8-divinyl-chlorophyllide a biosynthesis I (aerobic, light-dependent) in an organism or community that the file does not name
Subsystem of Model Exported from COBRA Toolbox (emilpaulitz/PCM), a genome-scale metabolic model of an organism or community that the file does not name. It holds 6 reactions and 6 genes.

- Nicotinamide adenine dinucleotide phosphate - reduced + O2, oxygen + H+, proton + 13(1)-Hydroxy-magnesium-protoporphyrin IX 13-monomethyl ester + 1.24699 prot_G00893 -> 2 H2O, water + Nicotinamide adenine dinucleotide phosphate + 13(1)-Oxo-magnesium-protoporphyrin IX 13-monomethyl ester in the chloroplast. magnesium-protoporphyrin IX monomethyl ester (oxidative) cyclase (EC 1.14.13.81), encoded by ATSus_1_3G52550.
- 4 H+, proton + Uroporphyrinogen_III + 31.9444 prot_G00464 -> Coproporphyrinogen_III + 4 CO2, carbon dioxide in the chloroplast. uroporphyrinogen III decarboxylase d0 (EC 4.1.1.37), encoded by ATSus_1_2G39450.
- O2, oxygen + 2 H+, proton + Coproporphyrinogen_III + 0.639149 prot_G00097 -> 2 H2O, water + Protoporphyrinogen_IX + 2 CO2, carbon dioxide in the chloroplast. coproporphyrinogen III oxidase d0 (EC 1.3.3.3), encoded by ATSus_1_1G12360.
- 3 O2, oxygen + Protoporphyrinogen_IX + 2.22292 prot_G01185 -> 3 Hydrogen peroxide + Protoporphyrin in the chloroplast. protoporphyrinogen-IX:oxygen oxidoreductase (EC 1.3.3.4), encoded by ATSus_1_4G11900.
- O2, oxygen + 2 H+, proton + Coproporphyrinogen_III + 0.604236 prot_G01012 -> 2 H2O, water + Protoporphyrinogen_IX + 2 CO2, carbon dioxide in the chloroplast. coproporphyrinogen III oxidase d0 (EC 1.3.3.3), encoded by ATSus_1_4G13500.
- 4 H+, proton + Uroporphyrinogen_III + 33.8906 prot_G00837 -> Coproporphyrinogen_III + 4 CO2, carbon dioxide in the chloroplast. uroporphyrinogen III decarboxylase d0 (EC 4.1.1.37), encoded by ATSus_1_3G24060.